AGORA2 Escherichia coli 900105 10e: Pentose phosphate pathway
Organism: Escherichia coli 900105 10e
30 reactions and 41 genes.

- 5-Dehydro-D-gluconate + H+ + NADPH <=> D-gluconate + NADP+ in the cytosol. 5-dehydro-D-gluconate reductase (EC 1.1.1.69), no gene assigned. MetaNetX MNXR7181.
- D-gluconate => 2-Dehydro-3-deoxy-D-gluconate + H2O in the cytosol. Gluconate dehydratase (EC 4.2.1.39), encoded by WP_001273779.1. MetaNetX MNXR7637.
- ATP + D-gluconate => 6-Phospho-D-gluconate + ADP + H+ in the cytosol. gluconokinase (EC 2.7.1.12), encoded by (EC900105_RS15980 or WP_000108330.1) or (WP_000108330.1 or EC900105_RS15980). Rhea 19436; KEGG R01737; MetaNetX MNXR100390.
- 6-Phospho-D-gluconate => 2-Dehydro-3-deoxy-D-gluconate 6-phosphate + H2O in the cytosol. 6-phosphogluconate dehydratase (EC 4.2.1.12), encoded by 869695.4.3934_2.peg. MetaNetX MNXR1874.
- 2-Dehydro-3-deoxy-D-gluconate 6-phosphate => Glyceraldehyde 3-phosphate + Pyruvate in the cytosol. 2-dehydro-3-deoxy-phosphogluconate aldolase (EC 4.1.2.14), no gene assigned.
- 2-deoxy-D-ribose 5-phosphate(2-) <=> Acetaldehyde + Glyceraldehyde 3-phosphate in the cytosol. 2-Deoxy-D-ribose-5-phosphate acetaldehyde-lyase (EC 4.1.2.4), encoded by EC900105_RS21305. MetaNetX MNXR50871.
- Glyceraldehyde 3-phosphate + Sedoheptulose 7-phosphate <=> D-Erythrose 4-phosphate + D-Fructose 6-phosphate in the cytosol. Transaldolase (EC 2.2.1.2), encoded by 869695.4.1084_41.peg or 869695.4.5467_41.peg. KEGG R01827; MetaNetX MNXR104715.
- Sedoheptulose 1,7-bisphosphate <=> Dihydroxyacetone phosphate + D-Erythrose 4-phosphate in the cytosol. Sedoheptulose 1,7-bisphosphate D-glyceraldehyde-3-phosphate-lyase (EC 4.1.2.13), encoded by (EC900105_RS13460 or EC900105_RS30575) or EC900105_RS07340. MetaNetX MNXR2186.
- D-Erythrose 4-phosphate + D-xylulose 5-phosphate(2-) <=> D-Fructose 6-phosphate + Glyceraldehyde 3-phosphate in the cytosol. Transketolase (EC 2.2.1.1), encoded by 869695.4.2733_42.peg or 869695.4.5466_42.peg. KEGG R01830; MetaNetX MNXR104869.
- H+ + Thiamine diphosphate + D-xylulose 5-phosphate(2-) <=> alpha,beta-Dihydroxyethyl-ThDP + Glyceraldehyde 3-phosphate in the cytosol. D-xylulose-5-phosphate:thiamin diphosphate glycolaldehydetransferase, encoded by WP_000006806.1.
- alpha-D-Ribose 5-phosphate + D-xylulose 5-phosphate(2-) <=> Glyceraldehyde 3-phosphate + Sedoheptulose 7-phosphate in the cytosol. Transketolase (EC 2.2.1.1), encoded by 869695.4.2733_42.peg or 869695.4.5466_42.peg. MetaNetX MNXR104868.
- ATP + Sedoheptulose 7-phosphate => ADP + H+ + Sedoheptulose 1,7-bisphosphate in the cytosol. ATPSedoheptulose 7-phosphate 1-phosphotransferase (EC 2.7.1.11), encoded by EC900105_RS16695. MetaNetX MNXR4174.
- 6-Phospho-D-gluconate + NADP+ => CO2 + NADPH + D-ribulose 5-phosphate(2-) in the cytosol. Phosphogluconate Dehydrogenase (EC 1.1.1.351, 1.1.1.44), encoded by 869695.4.4217_18.peg. Rhea 10119; KEGG R01528; MetaNetX MNXR100389.
- D-ribulose 5-phosphate(2-) <=> D-xylulose 5-phosphate(2-) in the cytosol. Ribulose 5-Phosphate 3-Epimerase (EC 5.1.3.1), encoded by (WP_000816280.1 or EC900105_RS15725) or (EC900105_RS07085 or WP_001100797.1). KEGG R01529; MetaNetX MNXR104083.
- alpha-D-Ribose 5-phosphate <=> D-ribulose 5-phosphate(2-) in the cytosol. Ribose-5-Phosphate Isomerase (EC 5.3.1.6), encoded by 869695.4.1456_40.peg. MetaNetX MNXR104084.
- ATP + 2-deoxy-D-ribose => 2-deoxy-D-ribose 5-phosphate(2-) + ADP + H+ in the cytosol. Deoxyribokinase (EC 2.7.1.15), encoded by WP_000621656.1 or WP_001300603.1 or EC900105_RS17535. Rhea 30874; KEGG R02750; MetaNetX MNXR97781.
- 2-Deoxy-D-ribose 1-phosphate <=> 2-deoxy-D-ribose 5-phosphate(2-) in the cytosol. 2-Deoxy-D-Ribose 1-Phosphate 1, 5-Phosphomutase Ec:5.4.2.7, encoded by (WP_000090578.1 or WP_000816471.1 or EC900105_RS21295) or EC900105_RS09455. MetaNetX MNXR4396.
- D-Glucose 6-phosphate + NADP+ => 6-phospho-D-glucono-1,5-lactone + H+ + NADPH in the cytosol. glucose 6-phosphate dehydrogenase, encoded by WP_000301727.1 or EC900105_RS08275.
- 6-phospho-D-glucono-1,5-lactone + H2O => 6-Phospho-D-gluconate + H+ in the cytosol. 6-Phosphogluconolactonase (EC 3.1.1.31), encoded by 869695.4.218_32.peg. Rhea 12559; KEGG R02035; MetaNetX MNXR102539.
- D-glucose [periplasm] + H2O [periplasm] + Ubiquinone-8 [cytosol] => D-gluconate [periplasm] + H+ [periplasm] + Ubiquinol-8 [cytosol]. Glucose dehydrogenase (ubiquinone-8 as acceptor), periplasmatic, no gene assigned.
- beta D-glucose + Menaquinone 8 <=> Gluconolactone + Menaquinol 8 in the cytosol. beta-D-Glucose:quinone 1-oxoreductase (menaquinone), encoded by 869695.4.1199_17.peg.
- beta D-glucose + Ubiquinone-8 => Gluconolactone + Ubiquinol-8 in the cytosol. beta-D-Glucose:quinone 1-oxoreductase (ubiquinone), irreversible, encoded by 869695.4.1199_17.peg.
- Sedoheptulose + ATP <=> Sedoheptulose 1-phosphate + ADP + H+ in the cytosol. ATP:Sedoheptulose 1-Phosphotransferase (EC 2.7.1.3), encoded by EC900105_RS18840. KEGG R03819.
- 5-Dehydro-D-gluconate + H+ + NADH <=> L-Idonate + NAD+ in the cytosol. L-idonate 5-dehydrogenase (EC 1.1.1.264), no gene assigned. MetaNetX MNXR21918.
- alpha-D-Ribose 1-phosphate <=> alpha-D-Ribose 5-phosphate in the cytosol. Phosphopentomutase (EC 5.4.2.-, 5.4.2.2, 5.4.2.7), encoded by (WP_000090578.1 or EC900105_RS21295 or WP_000816471.1) or (WP_000775799.1 or EC900105_RS10370) or EC900105_RS09455. MetaNetX MNXR103115.
- ATP + alpha-D-Ribose 5-phosphate <=> AMP + H+ + 5-Phospho-alpha-D-ribose 1-diphosphate in the cytosol. Phosphoribosylpyrophosphate Synthetase (EC 2.7.6.1), encoded by EC900105_RS11095 or WP_001298109.1. MetaNetX MNXR103215.
- ATP + D-ribose => ADP + H+ + alpha-D-Ribose 5-phosphate in the cytosol. Ribokinase (EC 2.7.1.15), encoded by WP_001300603.1 or EC900105_RS17535 or WP_000621656.1. MetaNetX MNXR103431.
- ATP + D-ribulose => ADP + H+ + D-ribulose 5-phosphate(2-) in the cytosol. D-Ribulokinase (EC 2.7.1.47), encoded by (EC900105_RS20895 or WP_000951783.1) or (WP_001195587.1 or EC900105_RS07375).
- ATP + L-Ribulose => ADP + H+ + L-Ribulose 5-phosphate in the cytosol. L-ribulokinase (L-ribulose) (EC 2.7.1.16), encoded by WP_000951783.1 or EC900105_RS20895. MetaNetX MNXR5448.
- ATP + D-xylulose => ADP + H+ + D-xylulose 5-phosphate(2-) in the cytosol. Xylulokinase (EC 2.7.1.17), encoded by EC900105_RS18575. KEGG R01639; MetaNetX MNXR105255.

Genes: WP_000621656.1, WP_001300603.1, EC900105_RS17535, EC900105_RS21305, 869695.4.3934_2.peg, EC900105_RS13460, EC900105_RS30575, EC900105_RS07340, WP_000301727.1, EC900105_RS08275, WP_001273779.1, 869695.4.4217_18.peg, EC900105_RS15980, WP_000108330.1, 869695.4.1199_17.peg, EC900105_RS18840, EC900105_RS16695, 869695.4.218_32.peg, WP_000090578.1, EC900105_RS21295, WP_000816471.1, WP_000775799.1, EC900105_RS10370, EC900105_RS09455, EC900105_RS11095, WP_001298109.1, EC900105_RS20895, WP_000951783.1, WP_001195587.1, EC900105_RS07375, WP_000816280.1, EC900105_RS15725, EC900105_RS07085, WP_001100797.1, 869695.4.1456_40.peg, 869695.4.1084_41.peg, 869695.4.5467_41.peg, WP_000006806.1, 869695.4.2733_42.peg, 869695.4.5466_42.peg, EC900105_RS18575